One subsystem of KBase model GCF_000828475.1, a genome-scale metabolic model of Methyloceanibacter caenitepidi: 3 reactions and 3 genes.
The model file names no subsystems; reactions are grouped by the subsystem or pathway that their identifiers have in BiGG, VMH, KEGG or MetaCyc, so a group may be only a fragment of its pathway.

1. 6-Carboxyhexanoyl-CoA:L-alanine C-carboxyhexanoyltransferase (decarboxylating), EC 2.3.1.47
   L-Alanine + H+ + Pimeloyl-CoA => CoA + CO2 + 8-Amino-7-oxononanoate  (cytosol)
   Genes: GL4_RS07895

2. S-Adenosyl-L-methionine:8-amino-7-oxononanoate aminotransferase, EC 2.6.1.62
   S-Adenosyl-L-methionine + 8-Amino-7-oxononanoate <=> 7-8-Diaminononanoate + S-Adenosyl-4-methylthio-2-oxobutanoate  (cytosol)
   Genes: GL4_RS07910

3. 7,8-Diaminononanoate:carbon-dioxide cyclo-ligase, EC 6.3.3.3
   ATP + CO2 + 7-8-Diaminononanoate => ADP + Phosphate + 3 H+ + Dethiobiotin  (cytosol)
   Genes: GL4_RS07915

Genes: GL4_RS07910, GL4_RS07915, GL4_RS07895

Subsystem: Biotin metabolism